Path2Models BMID000000140254: beta-Alanine metabolism
Organism: Halobacterium salinarum (strain ATCC 700922 / JCM 11081 / NRC-1)
4 reactions and 3 genes.
The model assigns no subsystems; reactions are grouped by the KEGG pathway of their KEGG reaction, so a group may be only a fragment of its pathway. Arrows are two-way because the pipeline did not curate directions.

reaction | equation | compartment | EC | gene rule | PMID
4-aminobutanal:NAD+ 1-oxidoreductase | H2O + 4-ammoniobutanal + NAD(+) <=> 2 H(+) + NADH(2-) + 4-aminobutanoate | intracellular | 1.2.1.-, 1.2.1.19, 1.2.1.3 | VNG_RS03030 [VNG0771G] or VNG_RS09835 [VNG2513G] | -
3-aminopropanal:NAD+ oxidoreductase | H2O + 3-ammoniopropanal + NAD(+) <=> 2 H(+) + NADH(2-) + beta-alanine zwitterion | intracellular | 1.2.1.-, 1.2.1.19, 1.2.1.3, 1.2.1.5, 1.2.1.8 | VNG_RS03030 [VNG0771G] or VNG_RS09835 [VNG2513G] | -
beta-alanine:2-oxoglutarate aminotransferase | 3-oxopropanoate + L-glutamate <=> beta-alanine zwitterion + 2-oxoglutarate | intracellular | 2.6.1.19, 2.6.1.55 | VNG_RS05925 [VNG1524C] | -
L-Alanine:3-oxopropanoate aminotransferase | 3-oxopropanoate + L-alanine zwitterion <=> beta-alanine zwitterion + pyruvate | intracellular | 2.6.1.18 | VNG_RS05925 [VNG1524C] | -

Genes: VNG_RS03030, VNG_RS09835, VNG_RS05925